One subsystem of The Consensus Genome-Scale Metabolic Model of Yeast (hongzhonglu/digital_cell_course), a genome-scale metabolic model of Saccharomyces cerevisiae S288C: 72 reactions and 3 genes.

- laurate [cytoplasm] ⇌ laurate [endoplasmic reticulum membrane]. laurate transport, cytoplasm-ER membrane, no gene assigned.
- myristate [cytoplasm] ⇌ myristate [endoplasmic reticulum membrane]. myristate transport, cytoplasm-ER membrane, no gene assigned.
- palmitate [cytoplasm] ⇌ palmitate [endoplasmic reticulum membrane]. palmitate transport, cytoplasm-ER membrane, no gene assigned.
- palmitoleate [cytoplasm] ⇌ palmitoleate [endoplasmic reticulum membrane]. palmitoleate transport, cytoplasm-ER membrane, no gene assigned.
- stearate [cytoplasm] ⇌ stearate [endoplasmic reticulum membrane]. stearate transport, cytoplasm-ER membrane, no gene assigned.
- oleate [cytoplasm] ⇌ oleate [endoplasmic reticulum membrane]. oleate transport, cytoplasm-ER membrane, no gene assigned.
- malonyl-CoA [cytoplasm] ⇌ malonyl-CoA [endoplasmic reticulum membrane]. malonyl-CoA transport, cytoplasm-ER membrane, no gene assigned.
- lauroyl-CoA [cytoplasm] ⇌ lauroyl-CoA [endoplasmic reticulum membrane]. lauroyl-CoA transport, cytoplasm-ER membrane, no gene assigned.
- myristoyl-CoA [cytoplasm] ⇌ myristoyl-CoA [endoplasmic reticulum membrane]. myristoyl-CoA transport, cytoplasm-ER membrane, no gene assigned.
- palmitoyl-CoA [cytoplasm] ⇌ palmitoyl-CoA [endoplasmic reticulum membrane]. palmitoyl-CoA transport, cytoplasm-ER membrane, no gene assigned.
- palmitoleoyl-CoA(4-) [cytoplasm] ⇌ palmitoleoyl-CoA(4-) [endoplasmic reticulum membrane]. palmitoleoyl-CoA transport, cytoplasm-ER membrane, no gene assigned.
- stearoyl-CoA [cytoplasm] ⇌ stearoyl-CoA [endoplasmic reticulum membrane]. stearoyl-CoA transport, cytoplasm-ER membrane, no gene assigned.
- oleoyl-CoA [cytoplasm] ⇌ oleoyl-CoA [endoplasmic reticulum membrane]. oleoyl-CoA transport, cytoplasm-ER membrane, no gene assigned.
- icosanoyl-CoA [cytoplasm] ⇌ icosanoyl-CoA [endoplasmic reticulum membrane]. icosanoyl-CoA transport, cytoplasm-ER membrane, no gene assigned.
- docosanoyl-CoA [cytoplasm] ⇌ docosanoyl-CoA [endoplasmic reticulum membrane]. docosanoyl-CoA transport, cytoplasm-ER membrane, no gene assigned.
- tetracosanoyl-CoA [cytoplasm] ⇌ tetracosanoyl-CoA [endoplasmic reticulum membrane]. tetracosanoyl-CoA transport, cytoplasm-ER membrane, no gene assigned.
- hexacosanoyl-CoA [cytoplasm] ⇌ hexacosanoyl-CoA [endoplasmic reticulum membrane]. hexacosanoyl-CoA transport, cytoplasm-ER membrane, no gene assigned.
- H+ [cytoplasm] ⇌ H+ [endoplasmic reticulum membrane]. H+ transport, cytoplasm-ER membrane, no gene assigned.
- H2O [cytoplasm] ⇌ H2O [endoplasmic reticulum membrane]. H2O transport, cytoplasm-ER membrane, encoded by AQY2 or AQY1.
- CO2 [cytoplasm] ⇌ CO2 [endoplasmic reticulum membrane]. CO2 transport, cytoplasm-ER membrane, no gene assigned.
- CoA [cytoplasm] ⇌ CoA [endoplasmic reticulum membrane]. coenzyme A transport, cytoplasm-ER membrane, no gene assigned.
- NADPH [cytoplasm] ⇌ NADPH [endoplasmic reticulum membrane]. NADPH transport, cytoplasm-ER membrane, no gene assigned.
- NADP(+) [cytoplasm] ⇌ NADP(+) [endoplasmic reticulum membrane]. NADP(+) transport, cytoplasm-ER membrane, no gene assigned.
- oxygen [cytoplasm] ⇌ oxygen [endoplasmic reticulum membrane]. O2 transport, cytoplasm-ER membrane, no gene assigned.
- NADH [cytoplasm] ⇌ NADH [endoplasmic reticulum membrane]. NADH transport, cytoplasm-ER membrane, no gene assigned.
- NAD [cytoplasm] ⇌ NAD [endoplasmic reticulum membrane]. NAD transport, cytoplasm-ER membrane, no gene assigned.
- glycerol 3-phosphate [cytoplasm] ⇌ glycerol 3-phosphate [endoplasmic reticulum membrane]. glycerol 3-phosphate transport, cytoplasm-ER membrane, no gene assigned.
- dihydroxyacetone phosphate [cytoplasm] ⇌ dihydroxyacetone phosphate [endoplasmic reticulum membrane]. dihydroxyacetone phosphate transport, cytoplasm-ER membrane, no gene assigned.
- diphosphate [cytoplasm] ⇌ diphosphate [endoplasmic reticulum membrane]. diphosphate transport, cytoplasm-ER membrane, no gene assigned.
- phosphate [cytoplasm] ⇌ phosphate [endoplasmic reticulum membrane]. phosphate transport, cytoplasm-ER membrane, no gene assigned.
- CTP [cytoplasm] ⇌ CTP [endoplasmic reticulum membrane]. CTP transport, cytoplasm-ER membrane, no gene assigned.
- CDP [cytoplasm] ⇌ CDP [endoplasmic reticulum membrane]. CDP transport, cytoplasm-ER membrane, no gene assigned.
- CMP [cytoplasm] ⇌ CMP [endoplasmic reticulum membrane]. CMP transport, cytoplasm-ER membrane, no gene assigned.
- CDP-ethanolamine [cytoplasm] ⇌ CDP-ethanolamine [endoplasmic reticulum membrane]. CDP-ethanolamine transport, cytoplasm-ER membrane, no gene assigned.
- CDP-choline [cytoplasm] ⇌ CDP-choline [endoplasmic reticulum membrane]. CDP-choline transport, cytoplasm-ER membrane, no gene assigned.
- ATP [cytoplasm] ⇌ ATP [endoplasmic reticulum membrane]. ATP transport, cytoplasm-ER membrane, no gene assigned.
- AMP [cytoplasm] ⇌ AMP [endoplasmic reticulum membrane]. AMP transport, cytoplasm-ER membrane, no gene assigned.
- L-serine [cytoplasm] ⇌ L-serine [endoplasmic reticulum membrane]. L-serine transport, cytoplasm-ER membrane, encoded by GAP1.
- myo-inositol [cytoplasm] ⇌ myo-inositol [endoplasmic reticulum membrane]. myo-inositol transport, cytoplasm-ER membrane, no gene assigned.
- S-adenosyl-L-methionine [cytoplasm] ⇌ S-adenosyl-L-methionine [endoplasmic reticulum membrane]. S-adenosyl-L-methionine transport, cytoplasm-ER membrane, no gene assigned.
- S-adenosyl-L-homocysteine [cytoplasm] ⇌ S-adenosyl-L-homocysteine [endoplasmic reticulum membrane]. S-adenosyl-L-homocysteine transport, cytoplasm-ER membrane, no gene assigned.
- episterol [cytoplasm] ⇌ episterol [endoplasmic reticulum membrane]. episterol transport, cytoplasm-ER membrane, no gene assigned.
- fecosterol [cytoplasm] ⇌ fecosterol [endoplasmic reticulum membrane]. fecosterol transport, cytoplasm-ER membrane, no gene assigned.
- lanosterol [cytoplasm] ⇌ lanosterol [endoplasmic reticulum membrane]. lanosterol transport, cytoplasm-ER membrane, no gene assigned.
- ergosterol [cytoplasm] ⇌ ergosterol [endoplasmic reticulum membrane]. ergosterol transport, cytoplasm-ER membrane, no gene assigned.
- zymosterol [cytoplasm] ⇌ zymosterol [endoplasmic reticulum membrane]. zymosterol transport, cytoplasm-ER membrane, no gene assigned.
- diglyceride (1-16:0, 2-16:1) [cytoplasm] ⇌ diglyceride (1-16:0, 2-16:1) [endoplasmic reticulum membrane]. diglyceride (1-16:0, 2-16:1) transport, cytoplasm-ER membrane, no gene assigned.
- diglyceride (1-16:1, 2-16:1) [cytoplasm] ⇌ diglyceride (1-16:1, 2-16:1) [endoplasmic reticulum membrane]. diglyceride (1-16:1, 2-16:1) transport, cytoplasm-ER membrane, no gene assigned.
- diglyceride (1-18:0, 2-16:1) [cytoplasm] ⇌ diglyceride (1-18:0, 2-16:1) [endoplasmic reticulum membrane]. diglyceride (1-18:0, 2-16:1) transport, cytoplasm-ER membrane, no gene assigned.
- diglyceride (1-18:1, 2-16:1) [cytoplasm] ⇌ diglyceride (1-18:1, 2-16:1) [endoplasmic reticulum membrane]. diglyceride (1-18:1, 2-16:1) transport, cytoplasm-ER membrane, no gene assigned.
- diglyceride (1-16:0, 2-18:1) [cytoplasm] ⇌ diglyceride (1-16:0, 2-18:1) [endoplasmic reticulum membrane]. diglyceride (1-16:0, 2-18:1) transport, cytoplasm-ER membrane, no gene assigned.
- diglyceride (1-16:1, 2-18:1) [cytoplasm] ⇌ diglyceride (1-16:1, 2-18:1) [endoplasmic reticulum membrane]. diglyceride (1-16:1, 2-18:1) transport, cytoplasm-ER membrane, no gene assigned.
- diglyceride (1-18:0, 2-18:1) [cytoplasm] ⇌ diglyceride (1-18:0, 2-18:1) [endoplasmic reticulum membrane]. diglyceride (1-18:0, 2-18:1) transport, cytoplasm-ER membrane, no gene assigned.
- diglyceride (1-18:1, 2-18:1) [cytoplasm] ⇌ diglyceride (1-18:1, 2-18:1) [endoplasmic reticulum membrane]. diglyceride (1-18:1, 2-18:1) transport, cytoplasm-ER membrane, no gene assigned.
- 1-phosphatidyl-1D-myo-inositol (1-16:0, 2-16:1) [cytoplasm] ⇌ 1-phosphatidyl-1D-myo-inositol (1-16:0, 2-16:1) [endoplasmic reticulum membrane]. 1-phosphatidyl-1D-myo-inositol (1-16:0, 2-16:1) transport, cytoplasm-ER membrane, no gene assigned.
- 1-phosphatidyl-1D-myo-inositol (1-16:1, 2-16:1) [cytoplasm] ⇌ 1-phosphatidyl-1D-myo-inositol (1-16:1, 2-16:1) [endoplasmic reticulum membrane]. 1-phosphatidyl-1D-myo-inositol (1-16:1, 2-16:1) transport, cytoplasm-ER membrane, no gene assigned.
- 1-phosphatidyl-1D-myo-inositol (1-18:0, 2-16:1) [cytoplasm] ⇌ 1-phosphatidyl-1D-myo-inositol (1-18:0, 2-16:1) [endoplasmic reticulum membrane]. 1-phosphatidyl-1D-myo-inositol (1-18:0, 2-16:1) transport, cytoplasm-ER membrane, no gene assigned.
- 1-phosphatidyl-1D-myo-inositol (1-18:1, 2-16:1) [cytoplasm] ⇌ 1-phosphatidyl-1D-myo-inositol (1-18:1, 2-16:1) [endoplasmic reticulum membrane]. 1-phosphatidyl-1D-myo-inositol (1-18:1, 2-16:1) transport, cytoplasm-ER membrane, no gene assigned.
- 1-phosphatidyl-1D-myo-inositol (1-16:0, 2-18:1) [cytoplasm] ⇌ 1-phosphatidyl-1D-myo-inositol (1-16:0, 2-18:1) [endoplasmic reticulum membrane]. 1-phosphatidyl-1D-myo-inositol (1-16:0, 2-18:1) transport, cytoplasm-ER membrane, no gene assigned.
- 1-phosphatidyl-1D-myo-inositol (1-16:1, 2-18:1) [cytoplasm] ⇌ 1-phosphatidyl-1D-myo-inositol (1-16:1, 2-18:1) [endoplasmic reticulum membrane]. 1-phosphatidyl-1D-myo-inositol (1-16:1, 2-18:1) transport, cytoplasm-ER membrane, no gene assigned.
- 1-phosphatidyl-1D-myo-inositol (1-18:0, 2-18:1) [cytoplasm] ⇌ 1-phosphatidyl-1D-myo-inositol (1-18:0, 2-18:1) [endoplasmic reticulum membrane]. 1-phosphatidyl-1D-myo-inositol (1-18:0, 2-18:1) transport, cytoplasm-ER membrane, no gene assigned.
- 1-phosphatidyl-1D-myo-inositol (1-18:1, 2-18:1) [cytoplasm] ⇌ 1-phosphatidyl-1D-myo-inositol (1-18:1, 2-18:1) [endoplasmic reticulum membrane]. 1-phosphatidyl-1D-myo-inositol (1-18:1, 2-18:1) transport, cytoplasm-ER membrane, no gene assigned.
- sn-glycero-3-phosphocholine [endoplasmic reticulum membrane] ⇌ sn-glycero-3-phosphocholine [cytoplasm]. sn-glycero-3-phosphocholine transport, ER membrane-cytoplasm, no gene assigned.
- ergosterol ester backbone [endoplasmic reticulum membrane] ⇌ ergosterol ester backbone [cytoplasm]. ergosterol ester transport, ER membrane-cytoplasm, no gene assigned. pseudo-reaction part of the SLIMEr formalism (PR #112); units in mg/gDWh
- phosphatidyl-L-serine backbone [endoplasmic reticulum membrane] ⇌ phosphatidyl-L-serine backbone [cytoplasm]. phosphatidyl-L-serine transport, ER membrane-cytoplasm, no gene assigned. pseudo-reaction part of the SLIMEr formalism (PR #112); units in mg/gDWh
- phosphatidylcholine backbone [endoplasmic reticulum membrane] ⇌ phosphatidylcholine backbone [cytoplasm]. phosphatidylcholine transport, ER membrane-cytoplasm, no gene assigned. pseudo-reaction part of the SLIMEr formalism (PR #112); units in mg/gDWh
- phosphatidylethanolamine backbone [endoplasmic reticulum membrane] ⇌ phosphatidylethanolamine backbone [cytoplasm]. phosphatidylethanolamine transport, ER membrane-cytoplasm, no gene assigned. pseudo-reaction part of the SLIMEr formalism (PR #112); units in mg/gDWh
- triglyceride backbone [endoplasmic reticulum membrane] ⇌ triglyceride backbone [cytoplasm]. triglyceride transport, ER membrane-cytoplasm, no gene assigned. pseudo-reaction part of the SLIMEr formalism (PR #112); units in mg/gDWh
- phosphatidate backbone [endoplasmic reticulum membrane] → phosphatidate backbone [cytoplasm]. phosphatidate transport, no gene assigned. pseudo-reaction part of the SLIMEr formalism (PR #112); units in mg/gDWh
- diglyceride backbone [endoplasmic reticulum membrane] → diglyceride backbone [cytoplasm]. diglyceride transport, no gene assigned. pseudo-reaction part of the SLIMEr formalism (PR #112); units in mg/gDWh
- sn-2-acyl-1-lysophosphatidylinositol backbone [endoplasmic reticulum membrane] → sn-2-acyl-1-lysophosphatidylinositol backbone [cytoplasm]. sn-2-acyl-1-lysophosphatidylinositol transport, no gene assigned. pseudo-reaction part of the SLIMEr formalism (PR #112); units in mg/gDWh
- ATP [cytoplasm] + ADP [endoplasmic reticulum membrane] ⇌ ADP [cytoplasm] + ATP [endoplasmic reticulum membrane]. ATP transport (EC 2.7.4.6), no gene assigned. added after Gapfilling (PR #185); rhea:34999; unknown transporter

Subsystem: Transport [c, erm]